One subsystem of AGORA2 Leuconostoc citreum KM20, a genome-scale metabolic model of Leuconostoc citreum KM20, version 2.01: 9 reactions and 7 genes.
Reactions are grouped by the subsystem they have in other AGORA2 strains.

1. N-Acetylglucosamine-6-Phosphate Deacetylase, EC 3.5.1.25
   N-acetyl-D-glucosamine 6-phosphate(2-) + Water -> Acetate + D-Glucosamine 6-phosphate  (cytoplasm)
   Genes: LCK_RS07080

2. Glucosamine-6-Phosphate Deaminase, EC 3.5.99.6
   D-Glucosamine 6-phosphate + Water -> D-Fructose 6-phosphate + Ammonium  (cytoplasm)
   Genes: LCK_RS01380

3. Glutamine-Fructose-6-Phosphate Transaminase, EC 2.6.1.16
   D-Fructose 6-phosphate + L-glutamine -> D-Glucosamine 6-phosphate + L-glutamate  (cytoplasm)
   Genes: LCK_RS03260

4. UDP-N-Acetylglucosamine Diphosphorylase, EC 2.7.7.23
   N-Acetyl-D-glucosamine 1-phosphate + proton + UTP -> Diphosphate + UDP-N-acetyl-alpha-D-glucosamine(2-)  (cytoplasm)
   Genes: LCK_RS06900 and LCK_RS06900

5. UDP-N-acetylglucosamine 2-epimerase, EC 5.1.3.14
   UDP-N-acetyl-alpha-D-glucosamine(2-) <-> UDP-N-acetyl-D-mannosamine  (cytoplasm)

6. beta-1,4-N-acetylmannosaminyltransferase, EC 2.4.1.187
   UDP-N-acetyl-D-mannosamine + Undecaprenyl diphospho N-acetyl-glucosamine <-> N-Acetyl-beta-D-mannosaminyl-1,4-N-acetyl-D- glucosaminyldiphosphoundecaprenol + proton + UDP  (cytoplasm)

7. UDP-N-Acetylglucosamine 4-Epimerase, EC 5.1.3.7
   UDP-N-acetyl-alpha-D-glucosamine(2-) <-> UDP-N-acetyl-D-galactosamine(2-)  (cytoplasm)
   Genes: LCK_RS07715

8. UDP-N-acetylglucosamine 1-carboxyvinyltransferase (EC 2.5.1.7)
   Phosphoenolpyruvate + UDP-N-acetyl-alpha-D-glucosamine(2-) <-> hydrogenphosphate + UDP-N-acetyl-3-O-(1-carboxyvinyl)-D-glucosamine  (cytoplasm)
   Genes: LCK_RS01900

9. UDPgalactopyranose mutase, EC 5.4.99.9
   UDP-D-galactose(2-) -> UDP-D-galacto-1,4-furanose  (cytoplasm)
   Genes: LCK_RS05830

Subsystem: Aminosugar metabolism